AGORA2 Escherichia coli 1 2264: Flavonoid, isoflavonoid, and polyphenol metabolism
Organism: Escherichia coli 1 2264
23 reactions and 21 genes.

- S-Adenosyl-L-methionine + zymosterol ⇌ S-Adenosyl-L-homocysteine + Fecosterol + H+ in the cytosol. S-Adenosyl-L-methionine:zymosterol C-methyltransferase, encoded by EC12264_RS04035 or WP_000816232.1.
- S-Adenosyl-L-methionine + Cycloartenol ⇌ 24-Methylenecycloartanol + S-Adenosyl-L-homocysteine + H+ in the cytosol. S-Adenosyl-L-methionine: Cycloartenol Methyltransferase, encoded by EC12264_RS04035 or WP_000816232.1.
- Protein N6,N6-dimethyl-L-lysine + S-Adenosyl-L-methionine ⇌ Protein N6,N6,N6-trimethyl-L-lysine + S-Adenosyl-L-homocysteine in the cytosol. S-Adenosyl-L-methionine:cytochrome-c-L-lysine N6-methyltransferase, encoded by EC12264_RS19020.
- S-Adenosyl-L-methionine + Calmodulin L-lysine ⇌ S-Adenosyl-L-homocysteine + Calmodulin N6-methyl-L-lysine + H+ in the cytosol. S-Adenosyl-L-methionine:calmodulin-L-lysine N6-methyltransferase, encoded by EC12264_RS19020.
- 16-Methoxy-2,3-dihydro-3-hydroxytabersonine + S-Adenosyl-L-methionine ⇌ S-Adenosyl-L-homocysteine + Deacetoxyvindoline + H+ in the cytosol. S-adenosyl-L-methionine:16-methoxy-2,3-dihydro-3-hydroxytabersonine N-methyltransferase, encoded by WP_000805455.1 or EC12264_RS01200.
- S-Adenosyl-L-methionine + Apigenin ⇌ Acacetin + S-Adenosyl-L-homocysteine + H+ in the cytosol. S-Adenosyl-L-methionine:5,7,4-trihydroxyflavone 4-O-methyltransferase, encoded by WP_000098911.1 or EC12264_RS11405.
- Caffeoyl-CoA + Pelargonidin 3,5-di-beta-D-glucoside ⇌ CoA + H+ + Pelargonidin 3-glucoside 5-caffeoylglucoside in the cytosol. hydroxycinnamoyl-CoA:anthocyanidin 3,5-diglucoside 5-O-glucoside-6-O-hydroxycinnamoyltransferase, encoded by EC12264_RS10315.
- Caffeoyl-CoA + Delphinidin 3,5-diglucoside ⇌ CoA + Delphinidin 3-glucoside 5-caffoyl-glucoside + H+ in the cytosol. hydroxycinnamoyl-CoA:anthocyanidin 3,5-diglucoside 5-O-glucoside-6-O-hydroxycinnamoyltransferase, encoded by EC12264_RS10315.
- 4-coumaroyl-CoA(4-) + Pelargonidin 3,5-di-beta-D-glucoside ⇌ Pelargonidin 3-O-beta-D-glucoside 5-O-(6-coumaroyl-beta-D-glucoside) + CoA in the cytosol. hydroxycinnamoyl-CoA:anthocyanidin 3,5-diglucoside 5-O-glucoside-6-O-hydroxycinnamoyltransferase, encoded by EC12264_RS10315.
- 4-coumaroyl-CoA(4-) + Delphinidin 3,5-diglucoside ⇌ Delphinidin 3-O-beta-D-glucoside 5-O-(6-coumaroyl-beta-D-glucoside) + CoA in the cytosol. hydroxycinnamoyl-CoA:anthocyanidin 3,5-diglucoside 5-O-glucoside-6-O-hydroxycinnamoyltransferase, encoded by EC12264_RS10315.
- Caffeoyl-CoA + Cyanin ⇌ Cyanidin 3-glucoside 5-caffeoylglucoside + CoA + H+ in the cytosol. hydroxycinnamoyl-CoA:anthocyanidin 3,5-diglucoside 5-O-glucoside-6-O-hydroxycinnamoyltransferase, encoded by EC12264_RS10315.
- 4-coumaroyl-CoA(4-) + Cyanin ⇌ Cyanidin 3-O-beta-D-glucoside 5-O-(6-coumaroyl-beta-D-glucoside) + CoA in the cytosol. hydroxycinnamoyl-CoA:anthocyanidin 3,5-diglucoside 5-O-glucoside-6-O-hydroxycinnamoyltransferase, encoded by EC12264_RS10315.
- Kievitone hydrate ⇌ H2O + Kievitone in the cytosol. Kievitone-hydrate hydro-lyase, encoded by EC12264_RS02495.
- 4-Methylumbelliferyl acetate + H2O ⇌ Acetate + H+ + Hymecromone in the cytosol. 4-Methylumbelliferyl-acetate acylhydrolase, encoded by WP_000801832.1 or EC12264_RS21870.
- anthranilate + Malonyl-CoA ⇌ CoA + N-Malonylanthranilate in the cytosol. Malonyl-CoA:anthranilate N-malonyltransferase, encoded by EC12264_RS01345 or WP_001186650.1.
- NAD+ + (R)-Mandelate ⇌ Benzoylformate + H+ + NADH in the cytosol. (R)-mandelate:NAD+ 2-oxidoreductase, encoded by WP_001289162.1 or WP_000799956.1 or EC12264_RS16000.
- O2 + Quercetin ⇌ 2-Protocatechoylphloroglucinolcarboxylate + carbon monoxide in the cytosol. quercetin:oxygen 2,3-oxidoreductase (decyclizing), encoded by WP_000639066.1.
- H2O + NAD+ + (R)-(+)-Citronellal ⇌ Citronellate + 2 H+ + NADH in the cytosol. (R)-(+)-Citronellal:NAD+ Oxidoreductase, encoded by EC12264_RS16000 or WP_001289162.1 or WP_000799956.1.
- H2O + NAD+ + (S)-3,7-Dimethyloct-6-enal ⇌ Citronellate + 2 H+ + NADH in the cytosol. (S)-(-)-Citronellal:NAD+ Oxidoreductase, encoded by WP_000799956.1 or WP_001289162.1 or EC12264_RS16000.
- NADP+ + Thiomorpholine 3-carboxylate ⇌ 3,4-Dehydrothiomorpholine-3-carboxylate + H+ + NADPH in the cytosol. thiomorpholine-3-carboxylate:NADP+ 5,6-oxidoreductase, encoded by EC12264_RS23980 or WP_001028095.1.
- NAD+ + Thiomorpholine 3-carboxylate ⇌ 3,4-Dehydrothiomorpholine-3-carboxylate + H+ + NADH in the cytosol. thiomorpholine-3-carboxylate:NAD+ 5,6-oxidoreductase, encoded by WP_001028095.1 or EC12264_RS23980.
- Violaxanthin ⇌ Neoxanthin in the cytosol. violaxanthin-neoxanthin isomerase (epoxide-opening), encoded by EC12264_RS23070 or EC12264_RS00535.
- 9-cis-Neoxanthin ⇌ 9-cis-Violaxanthin in the cytosol. violaxanthin-neoxanthin isomerase (epoxide-opening), encoded by EC12264_RS23070 or EC12264_RS00535.